Path2Models BMID000000142375: Pentose phosphate pathway
Organism: Mycoplasma fermentans (strain ATCC 19989 / NBRC 14854 / NCTC 10117 / PG18)
16 reactions and 11 genes.
The model assigns no subsystems; reactions are grouped by the KEGG pathway of their KEGG reaction, so a group may be only a fragment of its pathway. Arrows are two-way because the pipeline did not curate directions.

reaction | equation | compartment | EC | gene rule | PMID
D-fructose-1,6-bisphosphate D-glyceraldehyde-3-phosphate-lyase (glycerone-phosphate-forming) | D-fructofuranose 1,6-bisphosphate(4-) <=> D-glyceraldehyde 3-phosphate + glycerone phosphate | intracellular | 4.1.2.13 | MBIO_0231 | -
2-dehydro-3-deoxy-D-gluconate-6-phosphate D-glyceraldehyde-3-phosphate-lyase | pyruvate + D-glyceraldehyde 3-phosphate <=> 2-dehydro-3-deoxy-6-phosphonato-D-gluconate(3-) | intracellular | 4.1.2.-, 4.1.2.14 | MBIO_0037 | -
ATP:2-dehydro-3-deoxy-D-gluconate 6-phosphotransferase | H(+) + 2-dehydro-3-deoxy-6-phosphonato-D-gluconate(3-) + ADP <=> ATP + 2-dehydro-3-deoxy-D-gluconate | intracellular | 2.7.1.45 | MBIO_0038 | -
2-deoxy-D-ribose-5-phosphate acetaldehyde-lyase (D-glyceraldehyde-3-phosphate-forming) | D-glyceraldehyde 3-phosphate + acetaldehyde <=> 2-deoxy-D-ribofuranose 5-phosphate(2-) | intracellular | 4.1.2.4 | MBIO_0419 | -
2-deoxy-D-ribose 1-phosphate 1,5-phosphomutase | 2-deoxy-alpha-D-ribose 1-phosphate(2-) <=> 2-deoxy-D-ribofuranose 5-phosphate(2-) | intracellular | 5.4.2.7 | MBIO_0057 | -
Sedoheptulose-7-phosphate:D-glyceraldehyde-3-phosphate glycolaldehyde transferase | sedoheptulose 7-phosphate(2-) + D-glyceraldehyde 3-phosphate <=> D-xylulose 5-phosphate(2-) + D-ribose 5-phosphate | intracellular | 2.2.1.1 | MBIO_0744 | -
ATP:D-ribose-5-phosphate diphosphotransferase | H(+) + AMP + 5-phosphoribosyl diphosphate <=> ATP + D-ribose 5-phosphate | intracellular | 2.7.6.1 | MBIO_0778 | -
D-Ribose 1,5-phosphomutase | alpha-D-ribose 1-phosphate(2-) <=> D-ribose 5-phosphate | intracellular | 5.4.2.2, 5.4.2.7 | MBIO_0057 | -
D-ribose-5-phosphate aldose-ketose-isomerase | D-ribulose 5-phosphate(2-) <=> D-ribose 5-phosphate | intracellular | 5.3.1.20, 5.3.1.6 | MBIO_0131 | -
D-Ribulose-5-phosphate 3-epimerase | D-xylulose 5-phosphate(2-) <=> D-ribulose 5-phosphate(2-) | intracellular | 5.1.3.1 | MBIO_0507 | -
D-Fructose 6-phosphate:D-glyceraldehyde-3-phosphate glycolaldehyde transferase | D-xylulose 5-phosphate(2-) + D-erythrose 4-phosphate(2-) <=> D-glyceraldehyde 3-phosphate + beta-D-fructofuranose 6-phosphate(2-) | intracellular | 2.2.1.1 | MBIO_0744 | -
ATP:D-fructose-6-phosphate 1-phosphotransferase | H(+) + D-fructofuranose 1,6-bisphosphate(4-) + ADP <=> ATP + beta-D-fructofuranose 6-phosphate(2-) | intracellular | 2.7.1.11 | MBIO_0422 | -
alpha-D-Glucose 6-phosphate ketol-isomerase | beta-D-fructofuranose 6-phosphate(2-) <=> alpha-D-glucose 6-phosphate(2-) | intracellular | 5.3.1.9 | MBIO_0592 | -
alpha-D-Glucose 6-phosphate ketol-isomerase | alpha-D-glucose 6-phosphate(2-) <=> beta-D-glucose 6-phosphate(2-) | intracellular | 5.1.3.15, 5.3.1.9 | MBIO_0592 | -
D-Fructose-1,6-bisphosphate 1-phosphohydrolase | H2O + D-fructofuranose 1,6-bisphosphate(4-) <=> beta-D-fructofuranose 6-phosphate(2-) + phosphate | intracellular | 3.1.3.11 | MBIO_0422 | -
ADP:D-fructose-6-phosphate 1-phosphotransferase | H(+) + AMP + D-fructofuranose 1,6-bisphosphate(4-) <=> ADP + beta-D-fructofuranose 6-phosphate(2-) | intracellular | 2.7.1.146 | MBIO_0422 | -

Genes: MBIO_0231, MBIO_0422, MBIO_0592, MBIO_0037, MBIO_0057, MBIO_0419, MBIO_0778, MBIO_0744, MBIO_0131, MBIO_0507, MBIO_0038